Sulfur metabolism in Gemella bergeri ATCC 700627
Subsystem of 1321820.5 (emmamglass/ProbioticsAndWomensHealth), a genome-scale metabolic model of Gemella bergeri ATCC 700627. It holds 3 reactions and 7 genes.
The model file names no subsystems; reactions are grouped by the subsystem or pathway that their identifiers have in BiGG, VMH, KEGG or MetaCyc, so a group may be only a fragment of its pathway.
The model names genes by KEGG entries, such as got:AXE85_07400. These are probably homologs, not this organism's own genes.

reaction | equation | compartment | EC | gene rule | PMID
3'-Phospho-5'-Adenylyl Sulfate 3'-Phosphohydrolase | 3-phosphoadenylylsulfate + H2O → APS + Phosphate | cytosol | 3.1.3.7 | got:AXE85_07400 or bpo:BP951000_2123 or aae:aq_1630 | -
thiosulfate:cyanide sulfurtranserase | HCN + H2S2O3 ⇌ Thiocyanate + H+ + Sulfite | cytosol | 2.8.1.1 | dfl:DFE_0037 or ipo:Ilyop_2771 or got:AXE85_02390 | -
alkanesulfonate, reduced-FMN:oxygen oxidoreductase | Alkanesulfonate + O2 + FMNH2 ⇌ H2O + FMN + Sulfite + RCHO | cytosol | 1.14.14.5 | pam:PANA_1376 | -

Genes: got:AXE85_07400, bpo:BP951000_2123, aae:aq_1630, dfl:DFE_0037, ipo:Ilyop_2771, got:AXE85_02390, pam:PANA_1376